A KEGG organism pathway
Organism: Rhodococcus sp. DK176
Derived from the reference map by orthology, which does not show that the pathway is active here.
Only part of this genome's gene assignments is listed here.

[Reactions]
* Propanoyl-CoA => (S)-Methylmalonyl-CoA. ATP + Propanoyl-CoA + HCO3- <=> ADP + Orthophosphate + (S)-Methylmalonyl-CoA (R01859, EC 6.4.1.3). Catalysed by acetyl-CoA/propionyl-CoA carboxylase carboxyl transferase subunit: PSR88_06095.
* (R)-Methylmalonyl-CoA <=> Succinyl-CoA (R00833, EC 5.4.99.2). Catalysed by methylmalonyl-CoA mutase: mutA (PSR88_36510), scpA (PSR88_36515).
* (2S,3R)-3-Hydroxybutane-1,2,3-tricarboxylate <=> Succinate. (2S,3R)-3-Hydroxybutane-1,2,3-tricarboxylate <=> Pyruvate + Succinate (R00409, EC 4.1.3.30). Catalysed by isocitrate/methylisocitrate lyase: aceA (PSR88_10715).
* Propanoyl phosphate <=> Propanoyl-CoA. Propanoyl-CoA + Orthophosphate <=> Propanoyl phosphate + CoA (R00921, EC 2.3.1.8). Catalysed by phosphate acetyltransferase: pta (PSR88_11080).
* Thiamin diphosphate + 2-Oxobutanoate => 2-(alpha-Hydroxypropyl)thiamine diphosphate. 2-Oxobutanoate + Thiamin diphosphate <=> 2-(alpha-Hydroxypropyl)thiamine diphosphate + CO2 (R10996, EC 1.2.4.4). Catalysed by 2-oxoisovalerate dehydrogenase E1 component subunit alpha: pdhA (PSR88_07965), pdhA (PSR88_16905).
* 2-(alpha-Hydroxypropyl)thiamine diphosphate + Enzyme N6-(lipoyl)lysine <=> Enzyme N6-(S-propyldihydrolipoyl)lysine + Thiamin diphosphate (R10997, EC 1.2.4.4). Catalysed by 2-oxoisovalerate dehydrogenase E1 component subunit alpha: pdhA.
* Enzyme N6-(dihydrolipoyl)lysine => Enzyme N6-(lipoyl)lysine. Enzyme N6-(dihydrolipoyl)lysine + NAD+ <=> Enzyme N6-(lipoyl)lysine + NADH + H+ (R07618, EC 1.8.1.4). Catalysed by dihydrolipoyl dehydrogenase: lpdA (PSR88_10805), lpdA (PSR88_15050), lpdA (PSR88_16890), lpdA (PSR88_17180), lpdA (PSR88_26810).
* Propenoyl-CoA => Propanoyl-CoA. Propanoyl-CoA + NADP+ <=> Propenoyl-CoA + NADPH + H+ (R00919, EC 1.3.1.-). Catalysed by acrylyl-CoA reductase (NADPH): PSR88_13995.
* beta-Alanine <=> 3-Oxopropanoate. beta-Alanine + 2-Oxoglutarate <=> 3-Oxopropanoate + L-Glutamate (R00908, EC 2.6.1.19). Catalysed by 4-aminobutyrate aminotransferase / (S)-3-amino-2-methylpropionate transaminase / 5-aminovalerate transaminase: gabT (PSR88_28400).
* Acetyl-CoA => Malonyl-CoA. ATP + Acetyl-CoA + HCO3- <=> ADP + Orthophosphate + Malonyl-CoA (R00742, EC 6.4.1.2). Catalysed by acetyl-CoA/propionyl-CoA carboxylase carboxyl transferase subunit: PSR88_06095.
* Succinate <=> Succinyl-CoA. ATP + Succinate + CoA <=> ADP + Orthophosphate + Succinyl-CoA (R00405, EC 6.2.1.5). Catalysed by succinyl-CoA synthetase alpha subunit: sucD (PSR88_28280); succinyl-CoA synthetase beta subunit: sucC (PSR88_28275).

Name of this pathway: Propanoate metabolism - Rhodococcus sp. DK176
KEGG pathway rhde00640
Class: Metabolism > Carbohydrate metabolism
